Valine, leucine and isoleucine degradation in an organism or community that the file does not name
Subsystem of GCF_002221705.2 (pascalaldo/bigg_models_data), a genome-scale metabolic model of an organism or community that the file does not name. It holds 3 reactions and 3 genes.
The model file names no subsystems; reactions are grouped by the subsystem or pathway that their identifiers have in BiGG, VMH, KEGG or MetaCyc, so a group may be only a fragment of its pathway.

1. 2 Methylprop 2 enoyl CoA  2 Methylbut 2 enoyl CoA (ECOAH9ir), EC 4.2.1.17
   Trans-2-Methylbut-2-enoyl-CoA + H2O → (S)-3-Hydroxy-2-methylbutyryl-CoA  (cytosol)
   Genes: CLOINNGCF_002221705_02690
   Rhea 31119, 31120; KEGG R04204; MetaNetX MNXR97894

2. 3 hydroxyacyl CoA dehydrogenase  2 Methylacetoacetyl CoA (HACD9), EC 1.1.1.178, 1.1.1.35
   (S)-3-Hydroxy-2-methylbutyryl-CoA + NAD+ ⇌ 2-Methyl-3-acetoacetyl-CoA + H+ + NADH  (cytosol)
   Genes: CLOINNGCF_002221705_22110
   Rhea 13281, 13282; KEGG R04203; MetaNetX MNXR100550

3. 2-Methylacetyl-CoA thiolase (MACCOAT), EC 2.3.1.16, 2.3.1.9
   2-Methyl-3-acetoacetyl-CoA + CoA → Acetyl-CoA + Propanoyl-CoA  (cytosol)
   Genes: CLOINNGCF_002221705_02665
   Rhea 30719, 30720; KEGG R00927; MetaNetX MNXR95195

Genes: CLOINNGCF_002221705_02690, CLOINNGCF_002221705_22110, CLOINNGCF_002221705_02665